One subsystem of EMBL GEMs Ruthenibacterium lactatiformans 585 1, a genome-scale metabolic model of Ruthenibacterium lactatiformans 585 1: 3 reactions and 1 gene.
The model file names no subsystems; reactions are grouped by the subsystem or pathway that their identifiers have in BiGG, VMH, KEGG or MetaCyc, so a group may be only a fragment of its pathway.

1. Glycolate oxidase, EC 1.1.3.15
   Glycolate + O2 → Glyoxylate + Hydrogen peroxide  (cytosol)
   Genes: TQ39_RS18610 [WP_050006645_1]

2. Glyoxylate oxidase
   Glyoxylate + H2O + Nicotinamide adenine dinucleotide → 2 H+ + Nicotinamide adenine dinucleotide - reduced + Oxalate  (cytosol)

3. Serine-glyoxilate aminotransferase, EC 2.6.1.45
   Glyoxylate + L-Serine ⇌ Glycine + Hydroxypyruvate  (cytosol)

Subsystem: Glyoxylate and dicarboxylate metabolism